Limonene and pinene degradation - Rhodococcus sp. P1Y
KEGG pathway rhop00903
Organism: Rhodococcus sp. P1Y (Prokaryotes > Bacteria > Actinomycetota > Rhodococcus)
The steps and any description are KEGG's general ones. This genome's genes are matched to them by orthology.
Class: Metabolism > Metabolism of terpenoids and polyketides

## Reactions
* Perillyl aldehyde => Perillic acid. Perillyl aldehyde + H2O + NAD+ <=> Perillic acid + NADH + H+ (R06366, EC 1.2.1.3). Catalysed by aldehyde dehydrogenase (NAD+): D8W71_05890, D8W71_20875, D8W71_21030, D8W71_21210, D8W71_26510.
* Limonene-1,2-epoxide => Limonene-1,2-diol. Limonene-1,2-epoxide + H2O <=> Limonene-1,2-diol (R05784, EC 3.3.2.8). Catalysed by limonene-1,2-epoxide hydrolase: D8W71_24335.
* (4S)-Limonene-1,2-epoxide => (1R,2R,4S)-Limonene-1,2-diol. (4S)-Limonene-1,2-epoxide + H2O <=> (1R,2R,4S)-Limonene-1,2-diol (R09387, EC 3.3.2.8). Catalysed by limonene-1,2-epoxide hydrolase: D8W71_24335.
